Generated by homology with MetaCyc database (JunGeng/Microbiota-D3): inosine-5'-phosphate biosynthesis I
Organism: Blautia hansenii DSM 20583
4 reactions and 3 genes.

1. inosine monophosphate cyclohydrolase;IMP cyclohydrolase, EC 3.5.4.10
   IMP + H2O <=> 5-formamido-1-(5-phospho-D-ribosyl)-imidazole-4-carboxamide  (system)
   Genes: CGC63_RS05060 [WP_004223071.1]

2. phosphoribosylaminoimidazolecarboxamide formyltransferase;AICAR transformylase;aminoimidazole carboxamide ribonucleotide formyltransferase, EC 2.1.2.3
   5-amino-1-(5-phospho-D-ribosyl)imidazole-4-carboxamide + FORMYL-THF-GLU-N <=> 5-formamido-1-(5-phospho-D-ribosyl)-imidazole-4-carboxamide + H4PteGlun  (system)
   Genes: CGC63_RS05060 [WP_004223071.1]

3. phosphoribosylaminoimidazole-succinocarboxamide synthase;phosphoribosylamidoimidazole-succinocarboxamide synthetase, EC 6.3.2.6
   ATP + L-aspartate + 5-amino-1-(5-phospho-D-ribosyl)imidazole-4-carboxylate => ADP + 5'-phosphoribosyl-4-(N-succinocarboxamide)-5-aminoimidazole + H+ + phosphate  (system)
   Genes: CGC63_RS12465 [WP_003022664.1]

4. adenylosuccinate lyase;SAICAR lyase;5'-phosphoribosyl-4-(N-succinocarboxamide)-5-aminoimidazole lyase, EC 4.3.2.2
   5'-phosphoribosyl-4-(N-succinocarboxamide)-5-aminoimidazole <=> 5-amino-1-(5-phospho-D-ribosyl)imidazole-4-carboxamide + fumarate  (system)
   Genes: purB [WP_040351203.1]